One subsystem of blankName (saracardoso/Metabolic_Models), a genome-scale metabolic model of Homo sapiens: 62 reactions and 18 genes.

reaction | equation | compartment | EC | gene rule | PMID
MAR03925 | dihydrobiopterin + H+ + NADH => NAD+ + tetrahydrobiopterin | cytosol | 1.5.1.34 | QDPR | 7317032 Closed in the default model.
MAR04654 | folate + NADH <=> dihydrofolate + NAD+ | cytosol | 1.5.1.3 | DHFR2 or DHFR | 15153070, 1631094, 6882460
MAR04332 | dihydrofolate + H+ + NADH <=> NAD+ + THF | cytosol | 1.5.1.3 | DHFR2 or DHFR | 15153070, 1631094, 6882460
MAR03972 | formaldehyde + THF => 5,10-methylene-THF + H2O | cytosol | - | - | - Closed in the default model.
MAR04446 | 5,10-methylene-THF + 2 H+ + NADPH => 5-methyl-THF + NADP+ | cytosol | 1.5.1.20 | MTHFR | 7920641
MAR04448 | 5,10-methylene-THF + 2 H+ + NADH => 5-methyl-THF + NAD+ | cytosol | 1.5.1.20 | MTHFR | 1119805, 2383427
MAR04333 | dihydrofolate + H+ + NADPH <=> NADP+ + THF | cytosol | 1.5.1.3 | DHFR2 or DHFR | 15153070, 16171773, 1631094, 6882460, 962851
MAR04338 | ATP + formate + THF => 10-formyl-THF + ADP + Pi | cytosol | 3.5.4.9, 6.3.4.3 | MTHFD1 | 12024029, 16171773, 3053686 Closed in the default model.
MAR04336 | 10-formyl-THF + H2O + NADP+ => CO2 + H+ + NADPH + THF | cytosol | 1.5.1.6 | ALDH1L2 or ALDH1L1 | 10204077, 12065246, 2733692, 3196754 Closed in the default model.
MAR08108 | 4 ATP + 4 glutamate + THF => 4 ADP + 4 H+ + pentaglutamyl-folate(THF) + 4 Pi | cytosol | 6.3.2.17 | FPGS | -
MAR08109 | ATP + glutamate + pentaglutamyl-folate(THF) => ADP + H+ + hexaglutamyl-folate(THF) + Pi | cytosol | 6.3.2.17 | FPGS | -
MAR08110 | ATP + glutamate + hexaglutamyl-folate(THF) => ADP + H+ + heptaglutamyl-folate(THF) + Pi | cytosol | 6.3.2.17 | FPGS | -
MAR04503 | 10-formyl-THF + H+ <=> 5,10-methenyl-THF + H2O | cytosol | 3.5.4.9 | MTHFD1 | 12937168, 16171773, 3053686
MAR03929 | 5,10-methenyl-THF + NH3 => 5-formiminotetrahydrofolate + H+ | cytosol | 4.3.1.4 | FTCD | 10673422, 10773664, 14697341, 15272307, 7050870 Closed in the default model.
MAR04442 | 5,10-methenyl-THF + NADPH => 5,10-methylene-THF + NADP+ | cytosol | 1.5.1.5 | MTHFD1 | 12937168, 14597174, 15033905, 16171773, 23838, 3053686, 8218174 Closed in the default model.
MAR08144 | 5,10-methenyl-THF + NADH => 5,10-methylene-THF + NAD+ | cytosol | 1.5.1.5 | MTHFD1 | - Closed in the default model.
MAR07908 | 10-formyl-THF + 4 ATP + 4 glutamate => 10-formyl-THF-glu(5) + 4 ADP + 4 H+ + 4 Pi | cytosol | 6.3.2.17 | FPGS | -
MAR07910 | 10-formyl-THF-glu(5) + ATP + glutamate => 10-formyl-THF-glu(6) + ADP + H+ + Pi | cytosol | 6.3.2.17 | FPGS | -
MAR07912 | 10-formyl-THF-glu(6) + ATP + glutamate => 10-formyl-THF-glu(7) + ADP + H+ + Pi | cytosol | 6.3.2.17 | FPGS | -
MAR04655 | folate + NADPH <=> dihydrofolate + NADP+ | cytosol | 1.5.1.3 | DHFR2 or DHFR | 15153070, 16171773, 1631094, 4396284, 6882460, 962851
MAR08105 | 4 ATP + dihydrofolate + 4 glutamate => 4 ADP + 4 H+ + pentaglutamyl-folate(DHF) + 4 Pi | cytosol | 6.3.2.17 | FPGS | -
MAR08106 | ATP + glutamate + pentaglutamyl-folate(DHF) => ADP + H+ + hexaglutamyl-folate(DHF) + Pi | cytosol | 6.3.2.17 | FPGS | -
MAR08107 | ATP + glutamate + hexaglutamyl-folate(DHF) => ADP + H+ + heptaglutamyl-folate(DHF) + Pi | cytosol | 6.3.2.17 | FPGS | -
MAR04656 | folate + NADPH => dihydrofolate + NADP+ | mitochondria | 1.5.1.3 | DHFR2 or DHFR | 15153070, 16171773, 1631094, 4396284, 6882460, 962851
MAR04335 | dihydrofolate + H+ + NADPH <=> NADP+ + THF | mitochondria | 1.5.1.3 | DHFR2 or DHFR | 15153070, 16171773, 1631094, 6882460, 962851
MAR03923 | glycine + NAD+ + THF => 5,10-methylene-THF + CO2 + H+ + NADH + NH3 | mitochondria | 1.8.1.4, 2.1.2.10 | DLD and GCSH and AMT and GLDC | 7916605
MAR04440 | 5,10-methenyl-THF + NADH <=> 5,10-methylene-THF + NAD+ | mitochondria | 1.5.1.15 | MTHFD2 or MTHFD2L | 12024029, 1392622, 16171773, 3258307, 8218174
MAR04340 | ATP + formate + THF => 10-formyl-THF + ADP + Pi | mitochondria | 3.5.4.9, 6.3.4.3 | MTHFD2 or MTHFD1L or MTHFD2L | 12024029, 16171773, 3053686
MAR04505 | 10-formyl-THF + H+ <=> 5,10-methenyl-THF + H2O | mitochondria | 3.5.4.9 | MTHFD2 or MTHFD1L or MTHFD2L | 12937168, 16171773, 3053686
MAR04444 | 5,10-methenyl-THF + NADPH => 5,10-methylene-THF + NADP+ | mitochondria | 1.5.1.5 | MTHFD2 or MTHFD1 or MTHFD1L | 12937168, 14597174, 15033905, 16171773, 23838, 3053686, 8218174 Closed in the default model.
MAR04665 | 5,10-methenyl-THF + H2O => 5-formyl-THF + H+ | mitochondria | 2.1.2.10 | DLD and GCSH and AMT and GLDC | 7916605
MAR04666 | 5-formyl-THF + ATP => 5,10-methenyl-THF + ADP + Pi | mitochondria | 6.3.3.2 | MTHFS | 12207015, 12764149, 8522195
MAR07909 | 10-formyl-THF + 4 ATP + 4 glutamate => 10-formyl-THF-glu(5) + 4 ADP + 4 H+ + 4 Pi | mitochondria | 6.3.2.17 | FPGS | -
MAR07911 | 10-formyl-THF-glu(5) + ATP + glutamate => 10-formyl-THF-glu(6) + ADP + H+ + Pi | mitochondria | 6.3.2.17 | FPGS | -
MAR07913 | 10-formyl-THF-glu(6) + ATP + glutamate => 10-formyl-THF-glu(7) + ADP + H+ + Pi | mitochondria | 6.3.2.17 | FPGS | -
MAR08115 | 4 ATP + 4 glutamate + THF => 4 ADP + 4 H+ + pentaglutamyl-folate(THF) + 4 Pi | mitochondria | 6.3.2.17 | FPGS | -
MAR08116 | ATP + glutamate + pentaglutamyl-folate(THF) => ADP + H+ + hexaglutamyl-folate(THF) + Pi | mitochondria | 6.3.2.17 | FPGS | -
MAR08117 | ATP + glutamate + hexaglutamyl-folate(THF) => ADP + H+ + heptaglutamyl-folate(THF) + Pi | mitochondria | 6.3.2.17 | FPGS | -
MAR08112 | 4 ATP + dihydrofolate + 4 glutamate => 4 ADP + 4 H+ + pentaglutamyl-folate(DHF) + 4 Pi | mitochondria | 6.3.2.17 | FPGS | -
MAR08113 | ATP + glutamate + pentaglutamyl-folate(DHF) => ADP + H+ + hexaglutamyl-folate(DHF) + Pi | mitochondria | 6.3.2.17 | FPGS | -
MAR08114 | ATP + glutamate + hexaglutamyl-folate(DHF) => ADP + H+ + heptaglutamyl-folate(DHF) + Pi | mitochondria | 6.3.2.17 | FPGS | -
MAR09726 | 5-formyl-THF + glutamate => H+ + THF + N-formyl-L-glutamate | cytosol | 2.1.2.5 | FTCD | - Closed in the default model.
MAR07922 | 10-formyl-THF-glu(7) + H2O => 10-formyl-THF-glu(6) + glutamate | extracellular | 3.4.19.9 | GGH | - Closed in the default model.
MAR07921 | 10-formyl-THF-glu(6) + H2O => 10-formyl-THF-glu(5) + glutamate | extracellular | 3.4.19.9 | GGH | - Closed in the default model.
MAR07920 | 10-formyl-THF-glu(5) + 4 H2O => 10-formyl-THF + 4 glutamate | extracellular | 3.4.19.9 | GGH | - Closed in the default model.
MAR07925 | 10-formyl-THF-glu(7) + H2O => 10-formyl-THF-glu(6) + glutamate | lysosome | 3.4.19.9 | GGH | -
MAR07919 | 10-formyl-THF-glu(6) + H2O => 10-formyl-THF-glu(5) + glutamate | lysosome | 3.4.19.9 | GGH | -
MAR07916 | 10-formyl-THF-glu(5) + 4 H2O => 10-formyl-THF + 4 glutamate | lysosome | 3.4.19.9 | GGH | -
MAR08139 | H2O + heptaglutamyl-folate(DHF) => glutamate + hexaglutamyl-folate(DHF) | extracellular | 3.4.19.9 | GGH | -
MAR08135 | H2O + hexaglutamyl-folate(DHF) => glutamate + pentaglutamyl-folate(DHF) | extracellular | 3.4.19.9 | GGH | - Closed in the default model.
MAR08129 | 4 H2O + pentaglutamyl-folate(DHF) => dihydrofolate + 4 glutamate | extracellular | 3.4.19.9 | GGH | -
MAR08140 | H2O + heptaglutamyl-folate(DHF) => glutamate + hexaglutamyl-folate(DHF) | lysosome | 3.4.19.9 | GGH | -
MAR08136 | H2O + hexaglutamyl-folate(DHF) => glutamate + pentaglutamyl-folate(DHF) | lysosome | 3.4.19.9 | GGH | -
MAR08130 | 4 H2O + pentaglutamyl-folate(DHF) => dihydrofolate + 4 glutamate | lysosome | 3.4.19.9 | GGH | -
MAR08141 | H2O + heptaglutamyl-folate(THF) => glutamate + hexaglutamyl-folate(THF) | extracellular | 3.4.19.9 | GGH | - Closed in the default model.
MAR08137 | H2O + hexaglutamyl-folate(THF) => glutamate + pentaglutamyl-folate(THF) | extracellular | 3.4.19.9 | GGH | - Closed in the default model.
MAR08132 | 4 H2O + pentaglutamyl-folate(THF) => 4 glutamate + THF | extracellular | 3.4.19.9 | GGH | - Closed in the default model.
MAR08142 | H2O + heptaglutamyl-folate(THF) => glutamate + hexaglutamyl-folate(THF) | lysosome | 3.4.19.9 | GGH | -
MAR08138 | H2O + hexaglutamyl-folate(THF) => glutamate + pentaglutamyl-folate(THF) | lysosome | 3.4.19.9 | GGH | -
MAR08133 | 4 H2O + pentaglutamyl-folate(THF) => 4 glutamate + THF | lysosome | 3.4.19.9 | GGH | -
MAR08143 | 5-formyl-THF + ATP => 5,10-methenyl-THF + ADP + Pi | cytosol | 6.3.3.2 | MTHFS | -
MAR08758 | formate + NAD+ => CO2 + NADH | cytosol | 1.5.1.6 | ALDH1L2 or ALDH1L1 | - Closed in the default model.

Genes: DLD, GCSH, AMT, GLDC, QDPR, FTCD, DHFR2, DHFR, ALDH1L2, ALDH1L1, MTHFD1, MTHFD2, MTHFD1L, MTHFD2L, MTHFR, MTHFS, FPGS, GGH

Subsystem: Folate metabolism